Lactobacillus rhamnosus strain Lrh16 (Tjmoutinho/Lactobacillus): Anthocyanin biosynthesis
Organism: Lacticaseibacillus rhamnosus
6 reactions and 1 gene.
The model file names no subsystems; reactions are grouped by the subsystem or pathway that their identifiers have in BiGG, VMH, KEGG or MetaCyc, so a group may be only a fragment of its pathway.

reaction | equation | compartment | EC | gene rule | PMID
hydroxycinnamoyl-CoA:anthocyanidin 3,5-diglucoside 5-O-glucoside-6'''-O-hydroxycinnamoyltransferase | 4-Coumaroyl-CoA + Pelargonin <-> CoA + Pelargonidin 3-O-beta-D-glucoside 5-O-(6-coumaroyl-beta-D-glucoside) | cytosol | 2.3.1.153 | 47715_._166_._peg_._1491 | -
hydroxycinnamoyl-CoA:anthocyanidin 3,5-diglucoside 5-O-glucoside-6'''-O-hydroxycinnamoyltransferase | Caffeoyl-CoA + Cyanin <-> CoA + Cyanidin 3-glucoside 5-caffeoylglucoside | cytosol | 2.3.1.153 | 47715_._166_._peg_._1491 | -
hydroxycinnamoyl-CoA:anthocyanidin 3,5-diglucoside 5-O-glucoside-6'''-O-hydroxycinnamoyltransferase | Caffeoyl-CoA + Delphin <-> CoA + Delphinidin 3-glucoside 5-caffoyl-glucoside | cytosol | 2.3.1.153 | 47715_._166_._peg_._1491 | -
hydroxycinnamoyl-CoA:anthocyanidin 3,5-diglucoside 5-O-glucoside-6'''-O-hydroxycinnamoyltransferase | 4-Coumaroyl-CoA + Delphin <-> CoA + Delphinidin 3-O-beta-D-glucoside 5-O-(6-coumaroyl-beta-D-glucoside) | cytosol | 2.3.1.153 | 47715_._166_._peg_._1491 | -
hydroxycinnamoyl-CoA:anthocyanidin 3,5-diglucoside 5-O-glucoside-6'''-O-hydroxycinnamoyltransferase | Caffeoyl-CoA + Pelargonin <-> CoA + Pelargonidin 3-glucoside 5-caffeoylglucoside | cytosol | 2.3.1.153 | 47715_._166_._peg_._1491 | -
hydroxycinnamoyl-CoA:anthocyanidin 3,5-diglucoside 5-O-glucoside-6'''-O-hydroxycinnamoyltransferase | 4-Coumaroyl-CoA + Cyanin <-> CoA + Cyanidin 3-O-beta-D-glucoside 5-O-(6-coumaroyl-beta-D-glucoside) | cytosol | 2.3.1.153 | 47715_._166_._peg_._1491 | -